Phosphatidylcholine Biosynthesis PC(22:2(13Z,16Z)/18:3(6Z,9Z,12Z)) (SMP0166661, PW168330)

Organism: Rattus norvegicus
Category: Metabolite Pathway / Metabolic
Propagated by homology from PW015733

Summary
Phosphatidylcholines (PC) are a class of phospholipids that incorporate a phosphocholine headgroup into a diacylglycerol backbone. They are the most abundant phospholipid in eukaryotic cell membranes and has both structural and signalling roles. In eukaryotes, there exist two phosphatidylcholine biosynthesis pathways: the Kennedy pathway and the methylation pathway. The Kennedy pathway begins with the direct phosphorylation of free choline into phosphocholine followed by conversion into CDP-choline and subsequently phosphatidylcholine. It is the major synthesis route in animals. The methylation pathway involves the 3 successive methylations of phosphatidylethanolamine to form phosphatidylcholine. The first reaction of the Kennedy pathway involves the cytosol-localized enzyme choline/ethanolamine kinase catalyzing the conversion of choline into phosphocholine. Second, choline-phosphate cytidylyltransferase, localized to the endoplasmic reticulum membrane, catalyzes the conversion of phosphocholine to CDP-choline. Last, choline/ethanolaminephosphotransferase catalyzes phosphatidylcholine biosynthesis from CDP-choline. It requires either magnesium or manganese ions as cofactors. A parallel Kennedy pathway forms phosphatidylethanolamine from ethanolamine - the only difference being a different enzyme, ethanolamine-phosphate cytidylyltransferase, catalyzing the second step. Phosphatidylethanolamine is also synthesized from phosphatidylserine in the mitochondrial membrane by phosphatidylserine decarboxylase. Phosphatidylethanolamine funnels into the methylation pathway in which phosphatidylethanolamine N-methyltransferase (PEMT) then catalyzes three sequential N-methylation steps to convert phosphatidylethanolamine to phosphatidylcholine. PEMT uses S-adenosyl-L-methionine as a methyl donor.

Reactions among these elements
1. Ethanolamine + Adenosine triphosphate => O-Phosphoethanolamine + Adenosine diphosphate + Hydrogen Ion; enzyme: Choline/ethanolamine kinase (Chka)
2. Cytidine triphosphate + O-Phosphoethanolamine => Pyrophosphate + CDP-ethanolamine; enzyme: Ethanolamine-phosphate cytidylyltransferase (Pcyt2)
3. CDP-ethanolamine + DG(22:2(13Z,16Z)/18:3(6Z,9Z,12Z)/0:0) => Cytidine monophosphate + PE(22:2(13Z,16Z)/18:3(6Z,9Z,12Z)); enzyme: Choline/ethanolaminephosphotransferase
4. S-Adenosylmethionine + PE(22:2(13Z,16Z)/18:3(6Z,9Z,12Z)) => S-Adenosylhomocysteine + PE-NMe(22:2(13Z,16Z)/18:3(6Z,9Z,12Z)); enzyme: Phosphatidylethanolamine N-methyltransferase
5. PE-NMe(22:2(13Z,16Z)/18:3(6Z,9Z,12Z)) + S-Adenosylmethionine => PE-NMe2(22:2(13Z,16Z)/18:3(6Z,9Z,12Z)) + S-Adenosylhomocysteine; enzyme: Phosphatidylethanolamine N-methyltransferase
6. S-Adenosylmethionine + PE-NMe2(22:2(13Z,16Z)/18:3(6Z,9Z,12Z)) => S-Adenosylhomocysteine + PC(22:2(13Z,16Z)/18:3(6Z,9Z,12Z)); enzyme: Phosphatidylethanolamine N-methyltransferase
7. Choline + Adenosine triphosphate => Phosphorylcholine + Adenosine diphosphate; enzyme: Choline/ethanolamine kinase (Chka)
8. Phosphorylcholine + Cytidine triphosphate + Hydrogen Ion => CDP-Choline + Pyrophosphate; enzyme: Choline-phosphate cytidylyltransferase (Pcyt1a)
9. CDP-Choline + DG(22:2(13Z,16Z)/18:3(6Z,9Z,12Z)/0:0) => Cytidine monophosphate + Hydrogen Ion + PC(22:2(13Z,16Z)/18:3(6Z,9Z,12Z)); enzyme: Choline/ethanolaminephosphotransferase
10. Phosphorylcholine => CDP-Choline; enzyme: Choline-phosphate cytidylyltransferase A (Pcyt2)
11. PS(22:2(13Z,16Z)/18:3(6Z,9Z,12Z)) => PE(22:2(13Z,16Z)/18:3(6Z,9Z,12Z)) + Carbon dioxide; enzyme: Phosphatidylserine decarboxylase

Proteins
Ethanolamine-phosphate cytidylyltransferase (Pcyt2, Q6AZ30); Ethanolamine-phosphate cytidylyltransferase (Pcyt2, O88637); Phosphatidylethanolamine N-methyltransferase (Pemt, Q08388); Phosphatidylethanolamine N-methyltransferase (Pemt, Q5BK89); Choline-phosphate cytidylyltransferase; Choline/ethanolamine kinase; Choline/EthanolaminePhosphoTransferase

Genes in the diagram
Pcyt1b, Etnk2, Selenoi, Pisd

Metabolites
Adenosine diphosphate; Adenosine triphosphate; Carbon dioxide; CDP-Choline; CDP-ethanolamine; Choline; Cytidine monophosphate; Cytidine triphosphate; DG(22:2(13Z,16Z)/18:3(6Z,9Z,12Z)/0:0); Ethanolamine; Hydrogen Ion; O-Phosphoethanolamine; PC(22:2(13Z,16Z)/18:3(6Z,9Z,12Z)); PE(22:2(13Z,16Z)/18:3(6Z,9Z,12Z)); PE-NMe(22:2(13Z,16Z)/18:3(6Z,9Z,12Z)); PE-NMe2(22:2(13Z,16Z)/18:3(6Z,9Z,12Z)); Phosphorylcholine; PS(22:2(13Z,16Z)/18:3(6Z,9Z,12Z)); Pyrophosphate; S-Adenosylhomocysteine; S-Adenosylmethionine

References
PMID 10493918, PMID 15489334, PMID 22673903, PMID 15057822, PMID 15632090